SRR9220042.asm1 (Gibbons-Lab/2021_microbiome_course_data): PEP-dependent transporter
Organism: an organism or community that the file does not name
5 reactions and 15 genes.
The model file names no subsystems; reactions are grouped by the subsystem or pathway that their identifiers have in BiGG, VMH, KEGG or MetaCyc, so a group may be only a fragment of its pathway.

reaction | equation | compartment | EC | gene rule | PMID
CELLBpts_2 | Cellobiose [extracellular space] + 2 H+ [cytosol] + Phosphoenolpyruvate [cytosol] -> Cellobiose 6 phosphate C12H21O14P [cytosol] + Pyruvate [cytosol] | several | - | k141_295_28 or (k141_295_28 and k141_295_29) or (k141_194_44 and k141_194_46 and k141_295_28) or (k141_194_45 and k141_194_46 and k141_295_27) | -
DACHpts | Diacetylchitobiose [extracellular space] + Phosphoenolpyruvate [cytosol] -> Diacetylchitobiose-6-phosphate [cytosol] + Pyruvate [cytosol] | several | - | k141_194_44 and k141_194_45 and k141_295_29 | -
GLCADpts | Alpha D-glucose [extracellular space] + Phosphoenolpyruvate [cytosol] -> Alpha-D-glucose 6 phosphate [cytosol] + Pyruvate [cytosol] | several | - | k141_234_43 or k141_272_22 or (k141_272_22 and k141_296_15) or (k141_296_15 and k141_304_59) | -
SBTpts: D-sorbitol transport via PEP:Pyr PTS | Phosphoenolpyruvate [cytosol] + D-Sorbitol [extracellular space] -> Pyruvate [cytosol] + D-Sorbitol 6-phosphate [cytosol] | several | - | k141_296_14 or (k141_141_43 and k141_141_44) or (k141_141_42 and k141_141_43 and k141_141_44) | -
TGTpts | Phosphoenolpyruvate [cytosol] + Tagatose [extracellular space] -> Pyruvate [cytosol] + D-Tagatose 6-phosphate [cytosol] | several | - | k141_259_23 | -